Model Exported from COBRA Toolbox (emilpaulitz/PCM): Vitamin B6 metabolism
Organism: an organism or community that the file does not name
12 reactions and 3 genes.

1. pyridoxal-5'-phosphate phosphohydrolase (R00173), EC 3.1.3.74
   H2O, water + Pyridoxal phosphate + 0.393714 prot_Q8RYE9 -> Orthophosphate + 2 H+, proton + Pyridoxal  (chloroplast)
   Genes: At2g33255

2. pyridoxal-5'-phosphate phosphohydrolase (reversible) (R00173_REV), EC 3.1.3.74
   Orthophosphate + 2 H+, proton + Pyridoxal + 0.393714 prot_Q8RYE9 -> H2O, water + Pyridoxal phosphate  (chloroplast)
   Genes: At2g33255

3. pyridoxamine-5'-phosphate:oxygen oxidoreductase (deaminating) (R00277), EC 1.4.3.5
   H2O, water + O2, oxygen + H+, proton + Pyridoxamine phosphate + 0.499798 prot_Q9LTX3 -> Pyridoxal phosphate + Hydrogen peroxide + Ammonia  (chloroplast)
   Genes: At5g49970
   Note: Imported from aragem model, gpr from Uniprot

4. pyridoxamine:oxygen oxidoreductase (deaminating) (R01710), EC 1.4.3.5
   H2O, water + O2, oxygen + H+, proton + Pyridoxamine + 0.499798 prot_Q9LTX3 -> Hydrogen peroxide + Pyridoxal + Ammonia  (chloroplast)
   Genes: At5g49970

5. ATP:pyridoxal 5'-phosphotransferase (R00174), EC 2.7.1.35
   Adenosine 5-triphosphate + H+, proton + Pyridoxal + 0.447799 prot_standard -> Adenosine 5-diphosphate + Pyridoxal phosphate  (chloroplast)
   Note: Imported from aragem model, gpr from Uniprot

6. pyridoxine:NADP+ 4-oxidoreductase (reversible) (R01708_REV), EC 1.1.1.65
   NADPH + H+, proton + Pyridoxal + 0.756709 prot_Q56Y42 -> NADP+ + Pyridoxine  (chloroplast)
   Genes: At5g53580
   Note: Imported from aragem model, gpr from Uniprot

7. pyridoxine:NADP+ 4-oxidoreductase (R01708), EC 1.1.1.65
   NADP+ + Pyridoxine + 3.7271 prot_Q56Y42 -> NADPH + H+, proton + Pyridoxal  (chloroplast)
   Genes: At5g53580
   Note: Imported from aragem model, gpr from Uniprot

8. ATP:pyridoxine 5'-phosphotransferase (R01909), EC 2.7.1.35
   Adenosine 5-triphosphate + H+, proton + Pyridoxine + 0.447799 prot_standard -> Adenosine 5-diphosphate + Pyridoxine phosphate  (chloroplast)
   Note: Imported from aragem model, gpr from Uniprot

9. pyridoxine 5'-phosphate:oxygen oxidoreductase (R00278), EC 1.4.3.5
   O2, oxygen + Pyridoxine phosphate + 0.499798 prot_Q9LTX3 -> Pyridoxal phosphate + Hydrogen peroxide  (chloroplast)
   Genes: At5g49970
   Note: Imported from aragem model, gpr from Uniprot

10. pyridoxine-5'-phosphate phosphohydrolase (R01911), EC 3.1.3.74
   H2O, water + Pyridoxine phosphate + 0.447799 prot_standard -> Orthophosphate + 2 H+, proton + Pyridoxine  (chloroplast)
   Note: Imported from aragem model, gpr from Uniprot

11. ATP:pyridoxal 5'-phosphotransferase (R02493), EC 2.7.1.35
   Adenosine 5-triphosphate + H+, proton + Pyridoxamine + 0.447799 prot_standard -> Adenosine 5-diphosphate + Pyridoxamine phosphate  (chloroplast)
   Note: Imported from aragem model, gpr from Uniprot

12. pyridoxamine:oxygen oxidoreductase (deaminating) (reversible) (R01710_REV), EC 1.4.3.5
   Hydrogen peroxide + Pyridoxal + Ammonia + 0.499798 prot_Q9LTX3 -> H2O, water + O2, oxygen + H+, proton + Pyridoxamine  (chloroplast)
   Genes: At5g49970